Biosynthesis of cofactors - Bradyrhizobium yuanmingense CB1024
KEGG pathway byu01240
Organism: Bradyrhizobium yuanmingense CB1024 (Prokaryotes > Bacteria > Alphaproteobacteria > Hyphomicrobiales)
Genes are placed on KEGG's reference pathway by orthology. The organism may not use every step.
Only part of this genome's gene assignments is listed here.
Class: Pathway map

[Heme biosynthesis, plants and bacteria, glutamate => heme (module M00121, partly present)]
1. L-Glutamate => L-Glutamyl-tRNA(Glu). tRNA(Glu) + L-Glutamate + ATP <=> L-Glutamyl-tRNA(Glu) + Diphosphate + AMP (R05578, EC 6.1.1.17). Catalysed by glutamyl-tRNA synthetase: gltX (N2605_18300).
2. L-Glutamyl-tRNA(Glu) => (S)-4-Amino-5-oxopentanoate. Reaction R04109.
3. (S)-4-Amino-5-oxopentanoate => 5-Aminolevulinate. Reaction R02272.
4. 5-Aminolevulinate => Porphobilinogen. 2 5-Aminolevulinate <=> Porphobilinogen + 2 H2O (R00036, EC 4.2.1.24). Catalysed by porphobilinogen synthase: hemB (N2605_19220).
5. Porphobilinogen => Hydroxymethylbilane. 4 Porphobilinogen + H2O <=> Hydroxymethylbilane + 4 Ammonia (R00084, EC 2.5.1.61). Catalysed by hydroxymethylbilane synthase: hemC (N2605_05165).
6. Hydroxymethylbilane => Uroporphyrinogen III. Reaction R03165.
7. Uroporphyrinogen III => Coproporphyrinogen III. Uroporphyrinogen III <=> Coproporphyrinogen III + 4 CO2 (R03197, EC 4.1.1.37). Catalysed by uroporphyrinogen decarboxylase: hemE (N2605_05170).
8. Coproporphyrinogen III => Protoporphyrinogen IX. Coproporphyrinogen III + Oxygen <=> Protoporphyrinogen IX + 2 CO2 + 2 H2O (R03220, EC 1.3.3.3). Catalysed by coproporphyrinogen III oxidase: hemF (N2605_05595). Alternatively: Coproporphyrinogen III + 2 S-Adenosyl-L-methionine <=> Protoporphyrinogen IX + 2 CO2 + 2 L-Methionine + 2 5'-Deoxyadenosine (R06895, EC 1.3.98.3). Catalysed by oxygen-independent coproporphyrinogen III oxidase: hemN (N2605_25600), hemN (N2605_28745).
9. Protoporphyrinogen IX => Protoporphyrin. Reaction R03222 or R09489 or R12605.
10. Protoporphyrin => Heme. Reaction R00310.

[Pimeloyl-ACP biosynthesis, BioC-BioH pathway, malonyl-ACP => pimeloyl-ACP (module M00572, partly present)]
1. Malonyl-[acyl-carrier protein] => Malonyl-[acp] methyl ester. Reaction R09543.
2. Malonyl-[acp] methyl ester => 3-Ketoglutaryl-[acp] methyl ester. Malonyl-[acp] methyl ester + Malonyl-[acyl-carrier protein] <=> 3-Ketoglutaryl-[acp] methyl ester + CO2 + Acyl-carrier protein (R10115, EC 2.3.1.41). Catalysed by 3-oxoacyl-[acyl-carrier-protein] synthase I: fabB (N2605_35380).
3. 3-Ketoglutaryl-[acp] methyl ester => 3-Hydroxyglutaryl-[acp] methyl ester. 3-Ketoglutaryl-[acp] methyl ester + NADPH + H+ <=> 3-Hydroxyglutaryl-[acp] methyl ester + NADP+ (R10116, EC 1.1.1.100). Catalysed by 3-oxoacyl-[acyl-carrier protein] reductase: N2605_31320.
4. 3-Hydroxyglutaryl-[acp] methyl ester => Enoylglutaryl-[acp] methyl ester. Reaction R10117.
5. Enoylglutaryl-[acp] methyl ester => Glutaryl-[acp] methyl ester. Enoylglutaryl-[acp] methyl ester + NADPH + H+ <=> Glutaryl-[acp] methyl ester + NADP+ (R10118, EC 1.3.1.10). Catalysed by enoyl-[acyl-carrier protein] reductase I: fabI (N2605_08875), fabI (N2605_16760), fabI (N2605_35385).
6. Glutaryl-[acp] methyl ester => 3-Ketopimeloyl-[acp] methyl ester. Glutaryl-[acp] methyl ester + Malonyl-[acyl-carrier protein] <=> 3-Ketopimeloyl-[acp] methyl ester + CO2 + Acyl-carrier protein (R10119, EC 2.3.1.41). Catalysed by 3-oxoacyl-[acyl-carrier-protein] synthase I: fabB.
7. 3-Ketopimeloyl-[acp] methyl ester => 3-Hydroxypimeloyl-[acp] methyl ester. 3-Ketopimeloyl-[acp] methyl ester + NADPH + H+ <=> 3-Hydroxypimeloyl-[acp] methyl ester + NADP+ (R10120, EC 1.1.1.100). Catalysed by 3-oxoacyl-[acyl-carrier protein] reductase: N2605_31320.
8. 3-Hydroxypimeloyl-[acp] methyl ester => Enoylpimeloyl-[acp] methyl ester. Reaction R10121.
9. Enoylpimeloyl-[acp] methyl ester => Pimeloyl-[acyl-carrier protein] methyl ester. Enoylpimeloyl-[acp] methyl ester + NADPH + H+ <=> Pimeloyl-[acyl-carrier protein] methyl ester + NADP+ (R10122, EC 1.3.1.10). Catalysed by enoyl-[acyl-carrier protein] reductase I: fabI.
10. Pimeloyl-[acyl-carrier protein] methyl ester => Pimeloyl-[acyl-carrier protein]. Reaction R09725.

[Siroheme biosynthesis, glutamyl-tRNA => siroheme (module M00846, partly present)]
1. L-Glutamyl-tRNA(Glu) => (S)-4-Amino-5-oxopentanoate. Reaction R04109.
2. (S)-4-Amino-5-oxopentanoate => 5-Aminolevulinate. Reaction R02272.
3. 5-Aminolevulinate => Porphobilinogen. Reaction R00036 (hemB), as in step 4 of module M00121.
4. Porphobilinogen => Hydroxymethylbilane. Reaction R00084 (hemC), as in step 5 of module M00121.
5. Hydroxymethylbilane => Uroporphyrinogen III. Reaction R03165.
6. Uroporphyrinogen III => Precorrin 2. 2 S-Adenosyl-L-methionine + Uroporphyrinogen III <=> 2 S-Adenosyl-L-homocysteine + Precorrin 2 (R03194, EC 2.1.1.107). Catalysed by uroporphyrin-III C-methyltransferase / precorrin-2 dehydrogenase / sirohydrochlorin ferrochelatase: cysG (N2605_29700).
7. Precorrin 2 => Sirohydrochlorin. Precorrin 2 + NAD+ <=> Sirohydrochlorin + NADH + H+ (R03947, EC 1.3.1.76). Catalysed by uroporphyrin-III C-methyltransferase / precorrin-2 dehydrogenase / sirohydrochlorin ferrochelatase: cysG.
8. Sirohydrochlorin => Siroheme. Siroheme + 2 H+ <=> Fe2+ + Sirohydrochlorin (R02864, EC 4.99.1.4). Catalysed by uroporphyrin-III C-methyltransferase / precorrin-2 dehydrogenase / sirohydrochlorin ferrochelatase: cysG.

[Further reactions]
  Cobalt-factor III => Cobalt-precorrin 4. S-Adenosyl-L-methionine + Cobalt-factor III + Reduced acceptor <=> S-Adenosyl-L-homocysteine + Cobalt-precorrin 4 + Acceptor (R11580, EC 2.1.1.272). Catalysed by precorrin-3B C17-methyltransferase / cobalt-factor III methyltransferase: cobJ (N2605_12060).
  Cobalt-precorrin 4 => Cobalt-precorrin 5A. Cobalt-precorrin 4 + S-Adenosyl-L-methionine <=> Cobalt-precorrin 5A + S-Adenosyl-L-homocysteine (R05810, EC 2.1.1.271). Catalysed by precorrin-4/cobalt-precorrin-4 C11-methyltransferase: cobM (N2605_12080).
  Cobalt-dihydro-precorrin 6 => Cobalt-precorrin 7. Cobalt-dihydro-precorrin 6 + S-Adenosyl-L-methionine <=> Cobalt-precorrin 7 + S-Adenosyl-L-homocysteine + CO2 (R07774, EC 2.1.1.196). Catalysed by precorrin-6B C5,15-methyltransferase / cobalt-precorrin-6B C5,C15-methyltransferase: cbiE (N2605_12070).
  Cobalt-precorrin 7 => Cobalt-precorrin 8. Cobalt-precorrin 7 + S-Adenosyl-L-methionine <=> Cobalt-precorrin 8 + S-Adenosyl-L-homocysteine (R07775, EC 2.1.1.289). Catalysed by precorrin-6B C5,15-methyltransferase / cobalt-precorrin-6B C5,C15-methyltransferase: cbiE.
  Precorrin 3A => Precorrin 3B. Precorrin 3A + Oxygen + NADH + H+ <=> Precorrin 3B + NAD+ + H2O (R05217, EC 1.14.13.83). Catalysed by precorrin-3B synthase: cobG (N2605_12045).
  Precorrin 3B => Precorrin 4. S-Adenosyl-L-methionine + Precorrin 3B <=> S-Adenosyl-L-homocysteine + Precorrin 4 (R05180, EC 2.1.1.131). Catalysed by precorrin-3B C17-methyltransferase / cobalt-factor III methyltransferase: cobJ.
  Precorrin 4 => Precorrin 5. S-Adenosyl-L-methionine + Precorrin 4 <=> S-Adenosyl-L-homocysteine + Precorrin 5 (R05181, EC 2.1.1.133). Catalysed by precorrin-4/cobalt-precorrin-4 C11-methyltransferase: cobM.
  Precorrin 5 => Precorrin 6X. Precorrin 6X + Acetate + S-Adenosyl-L-homocysteine <=> Precorrin 5 + S-Adenosyl-L-methionine + H2O (R05219, EC 2.1.1.152). Catalysed by precorrin-6A synthase: cobF (N2605_12100).
  Precorrin 6Y => Precorrin 8X. 2 S-Adenosyl-L-methionine + Precorrin 6Y <=> 2 S-Adenosyl-L-homocysteine + Precorrin 8X + CO2 (R05149, EC 2.1.1.132). Catalysed by precorrin-6B C5,15-methyltransferase / cobalt-precorrin-6B C5,C15-methyltransferase: cbiE.
  Hydrogenobyrinate a,c diamide => Cob(II)yrinate a,c diamide. Hydrogenobyrinate a,c diamide + Cobalt ion + ATP + H2O <=> Cob(II)yrinate a,c diamide + Orthophosphate + ADP + H+ (R05227, EC 6.6.1.2). Catalysed by cobaltochelatase CobT: cobT (N2605_00630).
  GTP => 2,5-Diamino-6-(5-phospho-D-ribosylamino)pyrimidin-4(3H)-one. GTP + 4 H2O <=> Formate + 2,5-Diamino-6-(5-phospho-D-ribosylamino)pyrimidin-4(3H)-one + 2 Orthophosphate (R00425, EC 3.5.4.25). Catalysed by 3,4-dihydroxy 2-butanone 4-phosphate synthase / GTP cyclohydrolase II: ribB (N2605_08800).
  D-Ribulose 5-phosphate => L-3,4-Dihydroxybutan-2-one 4-phosphate. D-Ribulose 5-phosphate <=> L-3,4-Dihydroxybutan-2-one 4-phosphate + Formate (R07281, EC 4.1.99.12). Catalysed by 3,4-dihydroxy 2-butanone 4-phosphate synthase / GTP cyclohydrolase II: ribB.
  Thiamin monophosphate => Thiamin diphosphate. ATP + Thiamin monophosphate <=> ADP + Thiamin diphosphate (R00617, EC 2.7.4.16). Catalysed by thiamine-monophosphate kinase: thiL (N2605_19165).
  2-Polyprenyl-6-hydroxyphenol => 2-Polyprenyl-6-methoxyphenol. 2-Polyprenyl-6-hydroxyphenol + S-Adenosyl-L-methionine <=> 2-Polyprenyl-6-methoxyphenol + S-Adenosyl-L-homocysteine (R08769, EC 2.1.1.222). Catalysed by 2-polyprenyl-6-hydroxyphenyl methylase / 3-demethylubiquinone-9 3-methyltransferase: ubiG (N2605_00450).
  3-Demethylubiquinol => Ubiquinol. S-Adenosyl-L-methionine + 3-Demethylubiquinol <=> S-Adenosyl-L-homocysteine + Ubiquinol (R12657, EC 2.1.1.64). Catalysed by 2-polyprenyl-6-hydroxyphenyl methylase / 3-demethylubiquinone-9 3-methyltransferase: ubiG.
  Adenosyl cobyrinate hexaamide => Adenosyl cobinamide. ATP + Adenosyl cobyrinate hexaamide + (R)-1-Aminopropan-2-ol <=> ADP + Orthophosphate + Adenosyl cobinamide (R07302, EC 6.3.1.10). Catalysed by cobalamin biosynthesis protein CobC: cobD (N2605_12015).
  Adenosyl cobyrinate hexaamide => Adenosyl cobinamide phosphate. Adenosyl cobyrinate hexaamide + D-1-Aminopropan-2-ol O-phosphate + ATP <=> Adenosyl cobinamide phosphate + ADP + Orthophosphate (R06529, EC 6.3.1.10). Catalysed by cobalamin biosynthesis protein CobC: cobD.
  Glycine => 5-Aminolevulinate. Succinyl-CoA + Glycine <=> 5-Aminolevulinate + CoA + CO2 (R00830, EC 2.3.1.37). Catalysed by 5-aminolevulinate synthase: hemA (N2605_32090).
  7,8-Dihydroneopterin => 6-(Hydroxymethyl)-7,8-dihydropterin. 7,8-Dihydroneopterin <=> Glycolaldehyde + 6-(Hydroxymethyl)-7,8-dihydropterin (R03504, EC 4.1.2.25). Catalysed by 7,8-dihydroneopterin aldolase/epimerase/oxygenase: folB (N2605_10930).
  6-(Hydroxymethyl)-7,8-dihydropterin => Dihydropteroate. 6-(Hydroxymethyl)-7,8-dihydropterin + 4-Aminobenzoate <=> Dihydropteroate + H2O (R03066, EC 2.5.1.15). Catalysed by dihydropteroate synthase: folP (N2605_10935).
  6-Hydroxymethyl-7,8-dihydropterin diphosphate => Dihydropteroate. 6-Hydroxymethyl-7,8-dihydropterin diphosphate + 4-Aminobenzoate <=> Diphosphate + Dihydropteroate (R03067, EC 2.5.1.15). Catalysed by dihydropteroate synthase: folP.
  L-Gulonate => L-Gulono-1,4-lactone. L-Gulono-1,4-lactone + H2O <=> L-Gulonate (R02933, EC 3.1.1.17). Catalysed by gluconolactonase: N2605_12725.
  Pantetheine 4'-phosphate => Dephospho-CoA. ATP + Pantetheine 4'-phosphate <=> Diphosphate + Dephospho-CoA (R03035, EC 2.7.7.3). Catalysed by pantetheine-phosphate adenylyltransferase: coaD (N2605_17700).
  L-Glutamine => Carbamoyl phosphate. 2 ATP + L-Glutamine + HCO3- + H2O <=> 2 ADP + Orthophosphate + L-Glutamate + Carbamoyl phosphate (R00575, EC 6.3.5.5). Catalysed by carbamoyl-phosphate synthase large subunit: carB (N2605_03060); carbamoyl-phosphate synthase small subunit: carA (N2605_03080).
  Orotate + 5-Phospho-alpha-D-ribose 1-diphosphate => Orotidine 5'-phosphate. Orotidine 5'-phosphate + Diphosphate <=> Orotate + 5-Phospho-alpha-D-ribose 1-diphosphate (R01870, EC 2.4.2.10). Catalysed by orotate phosphoribosyltransferase: pyrE (N2605_01360).
  Orotidine 5'-phosphate => UMP. Orotidine 5'-phosphate <=> UMP + CO2 (R00965, EC 4.1.1.23). Catalysed by orotidine-5'-phosphate decarboxylase: pyrF (N2605_34885).
  Iminoaspartate => Quinolinate. Quinolinate + 2 H2O + Orthophosphate <=> Iminoaspartate + Glycerone phosphate (R04292, EC 2.5.1.72). Catalysed by quinolinate synthase: nadA (N2605_08380).
  (R)-Pantoate + beta-Alanine => Pantothenate. ATP + (R)-Pantoate + beta-Alanine <=> AMP + Diphosphate + Pantothenate (R02473, EC 6.3.2.1). Catalysed by pantoate--beta-alanine ligase: panC (N2605_19785).
  Pantothenate => D-4'-Phosphopantothenate. ATP + Pantothenate <=> ADP + D-4'-Phosphopantothenate (R03018, EC 2.7.1.33). Catalysed by type I pantothenate kinase: coaA (N2605_34745).
  GTP => (8S)-3',8-Cyclo-7,8-dihydroguanosine 5'-triphosphate. GTP + S-Adenosyl-L-methionine + Reduced acceptor <=> (8S)-3',8-Cyclo-7,8-dihydroguanosine 5'-triphosphate + 5'-Deoxyadenosine + L-Methionine + Acceptor (R09394, EC 4.1.99.22). Catalysed by GTP 3',8-cyclase: moaA (N2605_13185).
  (8S)-3',8-Cyclo-7,8-dihydroguanosine 5'-triphosphate => Precursor Z. (8S)-3',8-Cyclo-7,8-dihydroguanosine 5'-triphosphate + H2O <=> Precursor Z + Diphosphate (R11372, EC 4.6.1.17). Catalysed by cyclic pyranopterin monophosphate synthase: moaC (N2605_18235).
  Molybdopterin => Adenylated molybdopterin. ATP + Molybdopterin <=> Diphosphate + Adenylated molybdopterin (R09726, EC 2.7.7.75). Catalysed by molybdopterin adenylyltransferase: moaB (N2605_05760).
  N6-(1,2-Dicarboxyethyl)-AMP => AMP. N6-(1,2-Dicarboxyethyl)-AMP <=> Fumarate + AMP (R01083, EC 4.3.2.2). Catalysed by adenylosuccinate lyase: purB (N2605_22210).
  5,10-Methylenetetrahydrofolate <=> 5,10-Methenyltetrahydrofolate. 5,10-Methylenetetrahydrofolate + NADP+ <=> 5,10-Methenyltetrahydrofolate + NADPH (R01220, EC 1.5.1.5). Catalysed by methylenetetrahydrofolate dehydrogenase (NADP+) / methenyltetrahydrofolate cyclohydrolase: folD (N2605_34230).
  5,10-Methenyltetrahydrofolate <=> 10-Formyltetrahydrofolate. 5,10-Methenyltetrahydrofolate + H2O <=> 10-Formyltetrahydrofolate + H+ (R01655, EC 3.5.4.9). Catalysed by methylenetetrahydrofolate dehydrogenase (NADP+) / methenyltetrahydrofolate cyclohydrolase: folD.
  gamma-L-Glutamyl-L-cysteine => Glutathione. ATP + gamma-L-Glutamyl-L-cysteine + Glycine <=> ADP + Orthophosphate + Glutathione (R00497, EC 6.3.2.3). Catalysed by glutathione synthase: gshB (N2605_34810).
  Chorismate => 4-Amino-4-deoxychorismate. Chorismate + L-Glutamine <=> 4-Amino-4-deoxychorismate + L-Glutamate (R01716, EC 2.6.1.85). Catalysed by para-aminobenzoate synthetase component I: pabB (N2605_26175).
  Phylloquinone => Phylloquinol. Phylloquinone + NADH + H+ <=> Phylloquinol + NAD+ (R03816, EC 1.6.5.2). Catalysed by NAD(P)H dehydrogenase (quinone): wrbA (N2605_22455), wrbA (N2605_30950).
  Menaquinone => Menaquinol. Menaquinone + H+ + NADH <=> Menaquinol + NAD+ (R02964, EC 1.6.5.2). Catalysed by NAD(P)H dehydrogenase (quinone): wrbA.
  UDP-glucuronate <=> UDP-D-galacturonate (R01385, EC 5.1.3.6). Catalysed by UDP-glucuronate 4-epimerase: N2605_23240.
  Enzyme N6-(dihydrolipoyl)lysine <=> Enzyme N6-(lipoyl)lysine. Enzyme N6-(dihydrolipoyl)lysine + NAD+ <=> Enzyme N6-(lipoyl)lysine + NADH + H+ (R07618, EC 1.8.1.4). Catalysed by dihydrolipoyl dehydrogenase: lpdA (N2605_18080), lpdA (N2605_35785).
  L-Methionine => S-Adenosyl-L-methionine. Orthophosphate + Diphosphate + S-Adenosyl-L-methionine <=> ATP + L-Methionine + H2O (R00177, EC 2.5.1.6). Catalysed by S-adenosylmethionine synthetase: metK (N2605_23350).
  Nicotinamide => Nicotinate. Nicotinamide + H2O <=> Nicotinate + Ammonia (R01268, EC 3.5.1.19). Catalysed by nicotinamidase/pyrazinamidase: pncA (N2605_17190), pncA (N2605_34855).
  Nicotinate => Nicotinate D-ribonucleotide. Nicotinate D-ribonucleotide + Diphosphate + ADP + Orthophosphate <=> Nicotinate + 5-Phospho-alpha-D-ribose 1-diphosphate + ATP + H2O + H+ (R01724, EC 6.3.4.21). Catalysed by nicotinate phosphoribosyltransferase: pncB (N2605_04615).
  Reduced FMN => Dimethylbenzimidazole. Reduced FMN + Oxygen <=> Dimethylbenzimidazole + D-Erythrose 4-phosphate + H2O (R09083, EC 1.13.11.79). Catalysed by 5,6-dimethylbenzimidazole synthase: bluB (N2605_11995).

[Other genes on the map]
  folK (N2605_10925): 2-amino-4-hydroxy-6-hydroxymethyldihydropteridine diphosphokinase [K00950; EC 2.7.6.3]
